Acaryochloris_sp__CCMEE_5410_SEED_model (sandialabs/RetSynth): Reactions with no subsystem (part 1 of 3)
Organism: Acaryochloris sp. CCMEE 5410
357 reactions and 276 genes.

- H2O + 2-Acyl-sn-glycero-3-phosphoglycerol octadec-11-enoyl <-> octadecenoate + H+ + Glycerophosphoglycerol in the cytosol_0. Lysophospholipase L2 (2-acylglycerophosphoglycerol, n-C18:1) (EC 3.1.1.5), encoded by kb|g.735.peg.5551 or kb|g.735.peg.1961 or kb|g.735.peg.5398.
- 1-Acyl-sn-glycero-3-phosphoglycerol hexadec-9-enoyl + H2O <-> H+ + hexadecenoate + Glycerophosphoglycerol in the cytosol_0. Lysophospholipase L1 (2-acylglycerophosphoglycerol, n-C16:1) (periplasm) (EC 3.1.1.5), encoded by kb|g.735.peg.5551 or kb|g.735.peg.1961 or kb|g.735.peg.5398.
- 1-Acyl-sn-glycero-3-phosphoglycerol octadec-11-enoyl + H2O <-> octadecenoate + H+ + Glycerophosphoglycerol in the cytosol_0. Lysophospholipase L1 (2-acylglycerophosphoglycerol, n-C18:1) (periplasm) (EC 3.1.1.5), encoded by kb|g.735.peg.5551 or kb|g.735.peg.1961 or kb|g.735.peg.5398.
- H2O + 1-Acyl-sn-glycero-3-phosphoglycerol tetradec-7-enoyl <-> H+ + tetradecenoate + Glycerophosphoglycerol in the cytosol_0. Lysophospholipase L1 (2-acylglycerophosphoglycerol, n-C14:1) (periplasm) (EC 3.1.1.5), encoded by kb|g.735.peg.5551 or kb|g.735.peg.1961 or kb|g.735.peg.5398.
- H2O + Glycerophosphoglycerol -> Glycerol-3-phosphate + Glycerol in the cytosol_0. Glycerophosphodiester phosphodiesterase (Glycerophosphoglycerol) (EC 3.1.4.46), encoded by kb|g.735.peg.5587 or kb|g.735.peg.7055 or kb|g.735.peg.2287 or kb|g.735.peg.5243 or kb|g.735.peg.2642.
- H2O + 1-hexadec-9-enoyl-sn-glycerol 3-phosphate <-> H+ + hexadecenoate + Glycerol-3-phosphate in the cytosol_0. Lysophospholipase L1 (2-acylglycerophosphotidate, n-C16:1) (periplasm) (EC 3.1.1.5), encoded by kb|g.735.peg.5551 or kb|g.735.peg.1961 or kb|g.735.peg.5398.
- 2-octadec-11-enoyl-sn-glycerol 3-phosphate + H2O <-> octadecenoate + H+ + Glycerol-3-phosphate in the cytosol_0. Lysophospholipase L2 (2-acylglycerophosphotidate, n-C18:1) (EC 3.1.1.5), encoded by kb|g.735.peg.5551 or kb|g.735.peg.1961 or kb|g.735.peg.5398.
- CDP-1,2-diisoheptadecanoylglycerol + Glycerol-3-phosphate <-> Diisoheptadecanoylphosphatidylglycerophosphate + CMP in the cytosol_0. isoheptadecanoyl-CDPdiacylglycerol:sn-glycerol-3-phosphate 3-phosphatidyltransferase (EC 2.7.8.5), encoded by kb|g.735.peg.4502 or kb|g.735.peg.4869.
- H2O + Diisoheptadecanoylphosphatidylglycerophosphate -> H+ + Phosphate + Diisoheptadecanoylphosphatidylglycerol in the cytosol_0. isoheptadecanoyl-Phosphatidylglycerophosphate phosphohydrolase (EC 3.1.3.27), encoded by unknown gene.
- 2 Diisoheptadecanoylphosphatidylglycerol <-> Isoheptadecanoylcardiolipin (B. subtilis) + Glycerol in the cytosol_0. isoheptadecanoyl-cardiolipin synthase, encoded by kb|g.735.peg.6920 or kb|g.735.peg.7214 or kb|g.735.peg.5770.
- 2 Diisopentadecanoylphosphatidylglycerol <-> Isopentadecanoylcardiolipin (B. subtilis) + Glycerol in the cytosol_0. isopentadecanoyl-cardiolipin synthase, encoded by kb|g.735.peg.6920 or kb|g.735.peg.7214 or kb|g.735.peg.5770.
- 2 Phosphatidylglycerol dihexadecanoyl <-> Palmitoylcardiolipin (B. subtilis) + Glycerol in the cytosol_0. palmitoyl-cardiolipin synthase, encoded by kb|g.735.peg.6920 or kb|g.735.peg.7214 or kb|g.735.peg.5770.
- 2 Dianteisoheptadecanoylphosphatidylglycerol <-> Anteisoheptadecanoylcardiolipin (B. subtilis) + Glycerol in the cytosol_0. anteisoheptadecanoyl-cardiolipin synthase, encoded by kb|g.735.peg.6920 or kb|g.735.peg.7214 or kb|g.735.peg.5770.
- 2 Dianteisopentadecanoylphosphatidylglycerol <-> Anteisopentadecanoylcardiolipin (B. subtilis) + Glycerol in the cytosol_0. anteisopentadecanoyl-cardiolipin synthase, encoded by kb|g.735.peg.6920 or kb|g.735.peg.7214 or kb|g.735.peg.5770.
- 2 Phosphatidylglycerol ditetradecanoyl <-> Myristoylcardiolipin (B. subtilis) + Glycerol in the cytosol_0. myristoyl-cardiolipin synthase, encoded by kb|g.735.peg.6920 or kb|g.735.peg.7214 or kb|g.735.peg.5770.
- 2 Diisohexadecanoylphosphatidylglycerol <-> Isohexadecanoylcardiolipin (B. subtilis) + Glycerol in the cytosol_0. isohexadecanoyl-cardiolipin synthase, encoded by kb|g.735.peg.6920 or kb|g.735.peg.7214 or kb|g.735.peg.5770.
- 2 Diisotetradecanoylphosphatidylglycerol <-> Isotetradecanoylcardiolipin (B. subtilis) + Glycerol in the cytosol_0. isotetradecanoyl-cardiolipin synthase, encoded by kb|g.735.peg.6920 or kb|g.735.peg.7214 or kb|g.735.peg.5770.
- 2 Phosphatidylglycerol dioctadecanoyl <-> Stearoylcardiolipin (B. subtilis) + Glycerol in the cytosol_0. stearoyl-cardiolipin synthase, encoded by kb|g.735.peg.6920 or kb|g.735.peg.7214 or kb|g.735.peg.5770.
- 0.010648 Dianteisoheptadecanoylphosphatidylglycerol + 0.00309647 FAD + 0.00309647 2-Demethylmenaquinone 8 + 0.241799 L-Isoleucine + 0.50987 Glycine + 0.010648 Diisoheptadecanoylphosphatidylethanolamine + 0.00309647 NADP + 0.427934 L-Alanine + Protein biosynthesis + 0.0761465 L-Cysteine + 0.010648 Diisoheptadecanoylphosphatidylglycerol + 0.00309647 Zn2+ + 0.0250106 core oligosaccharide lipid A + 35.5403 H2O + 0.127801 L-Methionine + 0.154519 L-Phenylalanine + 0.0150977 dGTP + 0.0250106 Peptidoglycan polymer (n subunits) + 0.120677 L-Tyrosine + 0.00309647 CoA + 0.010648 Dianteisoheptadecanoylphosphatidylethanolamine + 0.00309647 Siroheme + 0.135407 GTP + 0.00309647 Cl- + 0.00309647 5-Methyltetrahydrofolate + 0.184355 L-Proline + 0.0908319 UTP + 0.00309647 Tetrahydrofolate + 0.00309647 Cu2+ + 0.352233 L-Valine + 0.010648 Stearoylcardiolipin (B. subtilis) + 0.00309647 10-Formyltetrahydrofolate + 0.375389 L-Leucine + 0.00309647 Spermidine + 0.00309647 Mn2+ + 0.00309647 Mg + 0.200831 L-Aspartate + 0.211073 L-Threonine + 0.285438 L-Lysine + 0.00309647 Putrescine + 0.00309647 Sulfate + 0.010648 Phosphatidylglycerol dioctadecanoyl + 0.010648 Isoheptadecanoylcardiolipin (B. subtilis) + 0.0792636 L-Histidine + 0.0472019 L-Tryptophan + RNA transcription + 0.00309647 TPP + 0.200831 L-Asparagine + 0.0250106 Bactoprenyl diphosphate + 0.179456 L-Serine + 0.219088 L-Glutamine + DNA replication + 0.00309647 Riboflavin + 0.00309647 Ca2+ + 0.0150977 dCTP + 0.00309647 Fe2+ + 0.010648 Anteisoheptadecanoylcardiolipin (B. subtilis) + 0.00309647 GSH + 0.00309647 Pyridoxal phosphate + 0.00309647 NAD + 0.00309647 Calomide + 0.00309647 Menaquinone 8 + 0.0169446 TTP + 0.00309647 Co2+ + 0.00309647 K+ + 0.0169446 dATP + 0.00309647 Ubiquinone-8 + 40.1102 ATP + 0.00309647 fe3 + 0.00309647 ACP + 0.00309647 S-Adenosyl-L-methionine + 0.0841036 CTP + 0.010648 phosphatidylethanolamine dioctadecanoyl + 0.246697 L-Arginine + 0.00309647 Heme + 0.219088 L-Glutamate -> 40 ADP + 0.0250106 Peptidoglycan polymer (n-1 subunits) + 0.00309647 Dimethylbenzimidazole + 40 H+ + 0.00309647 Cobinamide + 0.00309647 apo-ACP + Biomass + 0.484603 PPi + 39.9969 Phosphate in the cytosol_0. GramNegativeBiomass auto biomass, no gene assigned.
- Peptidoglycan polymer (n-1 subunits) + Undecaprenyl-diphospho-N-acetylmuramoyl--N-acetylglucosamine-L-ala-D-glu-meso-2-6-diaminopimeloyl-D-ala-D-ala <-> Bactoprenyl diphosphate + Peptidoglycan polymer (n subunits) in the cytosol_0. Peptidoglycan subunit synthesis, encoded by kb|g.735.peg.4186 or kb|g.735.peg.1214 or kb|g.735.peg.5188 or kb|g.735.peg.4137.
- fa12coa + Glycerol-3-phosphate -> 1-anteisoheptadecanoyl-sn-glycerol 3-phosphate + CoA in the cytosol_0. anteisoheptadecanoyl-glycerol-3-phosphate O-acyltransferase (EC 2.3.1.15), encoded by kb|g.735.peg.345 and kb|g.735.peg.7023.
- 1-anteisoheptadecanoyl-sn-glycerol 3-phosphate + fa12coa -> 1,2-dianteisoheptadecanoyl-sn-glycerol 3-phosphate + CoA in the cytosol_0. anteisoheptadecanoyl-1-acylglycerol-3-phosphate O-acyltransferase (EC 2.3.1.51), encoded by kb|g.735.peg.496 or kb|g.735.peg.5793 or kb|g.735.peg.2184.
- 1,2-dianteisoheptadecanoyl-sn-glycerol 3-phosphate + CTP <-> CDP-1,2-dianteisoheptadecanoylglycerol + PPi in the cytosol_0. anteisoheptadecanoyl-phosphatidate cytidylyltransferase (EC 2.7.7.41), encoded by kb|g.735.peg.4905.
- CDP-1,2-dianteisoheptadecanoylglycerol + Glycerol-3-phosphate <-> Dianteisoheptadecanoylphosphatidylglycerophosphate + CMP in the cytosol_0. anteisoheptadecanoyl-CDPdiacylglycerol:sn-glycerol-3-phosphate 3-phosphatidyltransferase (EC 2.7.8.5), encoded by kb|g.735.peg.4502 or kb|g.735.peg.4869.
- Dianteisoheptadecanoylphosphatidylglycerophosphate + H2O -> Dianteisoheptadecanoylphosphatidylglycerol + H+ + Phosphate in the cytosol_0. anteisoheptadecanoyl-Phosphatidylglycerophosphate phosphohydrolase (EC 3.1.3.27), encoded by unknown gene.
- CDP-1,2-dianteisoheptadecanoylglycerol + L-Serine -> Dianteisoheptadecanoylphosphatidylserine + H+ + CMP in the cytosol_0. anteisoheptadecanoyl-CDPdiacylglycerol-serine O-phosphatidyltransferase (EC 2.7.8.8), encoded by unknown gene.
- Dianteisoheptadecanoylphosphatidylserine + 2 H+ -> Dianteisoheptadecanoylphosphatidylethanolamine + CO2 in the cytosol_0. anteisoheptadecanoyl-phosphatidylserine decarboxylase (EC 4.1.1.65), encoded by unknown gene.
- 1,2-Dianteisoheptadecanoyl-sn-glycerol + ATP <-> 1,2-dianteisoheptadecanoyl-sn-glycerol 3-phosphate + ADP in the cytosol_0. anteisoheptadecanoyl-Diacylglycerol kinase (EC 2.7.1.107), encoded by kb|g.735.peg.4747.
- 2-octadecanoyl-sn-glycerol 3-phosphate + H2O <-> ocdca + H+ + Glycerol-3-phosphate in the cytosol_0. Lysophospholipase L2 (2-acylglycerophosphotidate, n-C18:0) (EC 3.1.1.5), encoded by kb|g.735.peg.5551 or kb|g.735.peg.1961 or kb|g.735.peg.5398.
- Myristoyl-CoA + Glycerol-3-phosphate -> 1-tetradecanoyl-sn-glycerol 3-phosphate + CoA in the cytosol_0. myristoyl-glycerol-3-phosphate O-acyltransferase (EC 2.3.1.15), encoded by kb|g.735.peg.345 and kb|g.735.peg.7023.
- 1-tetradecanoyl-sn-glycerol 3-phosphate + Myristoyl-CoA -> 1,2-ditetradecanoyl-sn-glycerol 3-phosphate + CoA in the cytosol_0. myristoyl-1-acylglycerol-3-phosphate O-acyltransferase (EC 2.3.1.51), encoded by kb|g.735.peg.496 or kb|g.735.peg.5793 or kb|g.735.peg.2184.
- ATP + 1,2-Diacyl-sn-glycerol ditetradecanoyl <-> 1,2-ditetradecanoyl-sn-glycerol 3-phosphate + ADP in the cytosol_0. diacylglycerol kinase (n-C14:0) (EC 2.7.1.107), encoded by kb|g.735.peg.4747.
- 1,2-ditetradecanoyl-sn-glycerol 3-phosphate + CTP <-> CDP-1,2-ditetradecanoylglycerol + PPi in the cytosol_0. CDP-diacylglycerol synthetase (n-C14:0) (EC 2.7.7.41), encoded by kb|g.735.peg.4905.
- CDP-1,2-ditetradecanoylglycerol + Glycerol-3-phosphate <-> Phosphatidylglycerophosphate ditetradecanoyl + CMP in the cytosol_0. Phosphatidylglycerol synthase (n-C14:0) (EC 2.7.8.5), encoded by kb|g.735.peg.4502 or kb|g.735.peg.4869.
- 1-tetradecanoyl-sn-glycerol 3-phosphate + H2O <-> H+ + Glycerol-3-phosphate + Myristic acid in the cytosol_0. Lysophospholipase L1 (2-acylglycerophosphotidate, n-C14:0) (periplasm) (EC 3.1.1.5), encoded by kb|g.735.peg.5551 or kb|g.735.peg.1961 or kb|g.735.peg.5398.
- Glycerol-3-phosphate + Palmitoyl-ACP -> ACP + 1-hexadecanoyl-sn-glycerol 3-phosphate in the cytosol_0. glycerol-3-phosphate acyltransferase (C16:0) (EC 2.3.1.15), encoded by kb|g.735.peg.345 and kb|g.735.peg.7023.
- ACP + Isobutyryl-CoA <-> CoA + isobutyryl-ACP in the cytosol_0. 2-methylpropionyl-CoA:[acyl-carrier-protein] transferase (EC 2.3.1.0), encoded by kb|g.735.peg.5180.
- H+ + Malonyl-acyl-carrierprotein- + isobutyryl-ACP -> ACP + CO2 + 4-methyl-3-oxo-pentanoyl-ACP in the cytosol_0. 2-methylpropionyl-ACP:malonyl-[acyl-carrier-protein] C-acyltransferase (decarboxylating) (EC 2.3.1.0), encoded by kb|g.735.peg.7117 and (kb|g.735.peg.4191 or kb|g.735.peg.4126).
- 13-methyl-tetra-decanoyl-ACP + CoA <-> ACP + fa3coa in the cytosol_0. 13-methyl-tetra-decanoyl-ACP:[acyl-carrier-protein] transferase (EC 2.3.1.0), encoded by kb|g.735.peg.5180.
- 1-isopentadecanoyl-sn-glycerol 3-phosphate + fa3coa -> 1,2-diisopentadecanoyl-sn-glycerol 3-phosphate + CoA in the cytosol_0. isopentadecanoyl-1-acylglycerol-3-phosphate O-acyltransferase (EC 2.3.1.51), encoded by kb|g.735.peg.496 or kb|g.735.peg.5793 or kb|g.735.peg.2184.
- ATP + 1,2-Diisopentadecanoyl-sn-glycerol <-> 1,2-diisopentadecanoyl-sn-glycerol 3-phosphate + ADP in the cytosol_0. isopentadecanoyl-Diacylglycerol kinase (EC 2.7.1.107), encoded by kb|g.735.peg.4747.
- 1,2-diisopentadecanoyl-sn-glycerol 3-phosphate + CTP <-> PPi + CDP-1,2-diisopentadecanoylglycerol in the cytosol_0. isopentadecanoyl-phosphatidate cytidylyltransferase (EC 2.7.7.41), encoded by kb|g.735.peg.4905.
- Glycerol-3-phosphate + CDP-1,2-diisopentadecanoylglycerol <-> Diisopentadecanoylphosphatidylglycerophosphate + CMP in the cytosol_0. isopentadecanoyl-CDPdiacylglycerol:sn-glycerol-3-phosphate 3-phosphatidyltransferase (EC 2.7.8.5), encoded by kb|g.735.peg.4502 or kb|g.735.peg.4869.
- Glycerol-3-phosphate + fa3coa -> 1-isopentadecanoyl-sn-glycerol 3-phosphate + CoA in the cytosol_0. isopentadecanoyl-glycerol-3-phosphate O-acyltransferase (EC 2.3.1.15), encoded by kb|g.735.peg.345 and kb|g.735.peg.7023.
- 14-methyl-hexa-decanoyl-ACP + CoA <-> fa12coa + ACP in the cytosol_0. 14-methyl-hexa-decanoyl-ACP:[acyl-carrier-protein] transferase (EC 2.3.1.0), encoded by kb|g.735.peg.5180.
- Octodecanoyl-ACP + CoA <-> ACP + strcoa in the cytosol_0. stearyl-ACP:[acyl-carrier-protein] transferase (EC 2.3.1.3), encoded by kb|g.735.peg.5180.
- 1-octadecanoyl-sn-glycerol 3-phosphate + strcoa -> 1,2-dioctadecanoyl-sn-glycerol 3-phosphate + CoA in the cytosol_0. stearoyl-1-acylglycerol-3-phosphate O-acyltransferase (EC 2.3.1.51), encoded by kb|g.735.peg.496 or kb|g.735.peg.5793 or kb|g.735.peg.2184.
- 1,2-dioctadecanoyl-sn-glycerol 3-phosphate + CTP <-> CDP-1,2-dioctadecanoylglycerol + PPi in the cytosol_0. CDP-diacylglycerol synthetase (n-C18:0) (EC 2.7.7.41), encoded by kb|g.735.peg.4905.
- CDP-1,2-dioctadecanoylglycerol + Glycerol-3-phosphate <-> Phosphatidylglycerophosphate dioctadecanoyl + CMP in the cytosol_0. Phosphatidylglycerol synthase (n-C18:0) (EC 2.7.8.5), encoded by kb|g.735.peg.4502 or kb|g.735.peg.4869.
- H2O + Phosphatidylglycerophosphate dioctadecanoyl -> H+ + Phosphate + Phosphatidylglycerol dioctadecanoyl in the cytosol_0. phosphatidylglycerol phosphate phosphatase (n-C18:0) (EC 3.1.3.27), encoded by unknown gene.
- CDP-1,2-dioctadecanoylglycerol + L-Serine -> H+ + phosphatidylserine dioctadecanoyl + CMP in the cytosol_0. Phosphatidylserine syntase (n-C18:0) (EC 2.7.8.8), encoded by unknown gene.
- 2 H+ + phosphatidylserine dioctadecanoyl -> phosphatidylethanolamine dioctadecanoyl + CO2 in the cytosol_0. Phosphatidylserine decarboxylase (n-C18:0) (EC 4.1.1.65), encoded by unknown gene.
- ATP + 1,2-Diacyl-sn-glycerol dioctadecanoyl <-> 1,2-dioctadecanoyl-sn-glycerol 3-phosphate + ADP in the cytosol_0. diacylglycerol kinase (n-C18:0) (EC 2.7.1.107), encoded by kb|g.735.peg.4747.
- ACP + Isovaleryl-CoA <-> isovaleryl-ACP + CoA in the cytosol_0. 3-methylbutanoyl-CoA:[acyl-carrier-protein] transferase (EC 2.3.1.0), encoded by kb|g.735.peg.5180.
- H+ + isovaleryl-ACP + Malonyl-acyl-carrierprotein- -> 5-methyl-3-oxo-hexanoyl-ACP + ACP + CO2 in the cytosol_0. 3-methylbutanoyl-ACP:malonyl-[acyl-carrier-protein] C-acyltransferase (decarboxylating) (EC 2.3.1.0), encoded by kb|g.735.peg.7117 and (kb|g.735.peg.4191 or kb|g.735.peg.4126).
- 14-methyl-pentadecanoyl-ACP + CoA <-> ACP + fa6coa in the cytosol_0. 14-methyl-pentadecanoyl-ACP:[acyl-carrier-protein] transferase (EC 2.3.1.0), encoded by kb|g.735.peg.5180.
- 1-isohexadecanoyl-sn-glycerol 3-phosphate + fa6coa -> 1,2-diisohexadecanoyl-sn-glycerol 3-phosphate + CoA in the cytosol_0. isohexadecanoyl-1-acylglycerol-3-phosphate O-acyltransferase (EC 2.3.1.51), encoded by kb|g.735.peg.496 or kb|g.735.peg.5793 or kb|g.735.peg.2184.
- 1,2-diisohexadecanoyl-sn-glycerol 3-phosphate + CTP <-> CDP-1,2-diisohexadecanoylglycerol + PPi in the cytosol_0. isohexadecanoyl-phosphatidate cytidylyltransferase (EC 2.7.7.41), encoded by kb|g.735.peg.4905.
- CDP-1,2-diisohexadecanoylglycerol + Glycerol-3-phosphate <-> Diisohexadecanoylphosphatidylglycerophosphate + CMP in the cytosol_0. isohexadecanoyl-CDPdiacylglycerol:sn-glycerol-3-phosphate 3-phosphatidyltransferase (EC 2.7.8.5), encoded by kb|g.735.peg.4502 or kb|g.735.peg.4869.
- ATP + 1,2-Diisohexadecanoyl-sn-glycerol <-> 1,2-diisohexadecanoyl-sn-glycerol 3-phosphate + ADP in the cytosol_0. isohexadecanoyl-Diacylglycerol kinase (EC 2.7.1.107), encoded by kb|g.735.peg.4747.
- Glycerol-3-phosphate + fa6coa -> 1-isohexadecanoyl-sn-glycerol 3-phosphate + CoA in the cytosol_0. isohexadecanoyl-glycerol-3-phosphate O-acyltransferase (EC 2.3.1.15), encoded by kb|g.735.peg.345 and kb|g.735.peg.7023.
- 12-methyl-tridecanoyl-ACP + CoA <-> ACP + fa1coa in the cytosol_0. 12-methyl-tridecanoyl-ACP:[acyl-carrier-protein] transferase (EC 2.3.1.0), encoded by kb|g.735.peg.5180.
- Glycerol-3-phosphate + fa1coa -> 1-isotetradecanoyl-sn-glycerol 3-phosphate + CoA in the cytosol_0. isotetradecanoyl-glycerol-3-phosphate O-acyltransferase (EC 2.3.1.15), encoded by kb|g.735.peg.345 and kb|g.735.peg.7023.
- 1-isotetradecanoyl-sn-glycerol 3-phosphate + fa1coa -> CoA + 1,2-diisotetradecanoyl-sn-glycerol 3-phosphate in the cytosol_0. isotetradecanoyl-1-acylglycerol-3-phosphate O-acyltransferase (EC 2.3.1.51), encoded by kb|g.735.peg.496 or kb|g.735.peg.5793 or kb|g.735.peg.2184.
- ATP + 1,2-Diisotetradecanoyl-sn-glycerol <-> 1,2-diisotetradecanoyl-sn-glycerol 3-phosphate + ADP in the cytosol_0. isotetradecanoyl-Diacylglycerol kinase (EC 2.7.1.107), encoded by kb|g.735.peg.4747.
- 1,2-diisotetradecanoyl-sn-glycerol 3-phosphate + CTP <-> CDP-1,2-diisotetradecanoylglycerol + PPi in the cytosol_0. isotetradecanoyl-phosphatidate cytidylyltransferase (EC 2.7.7.41), encoded by kb|g.735.peg.4905.
- Glycerol-3-phosphate + CDP-1,2-diisotetradecanoylglycerol <-> Diisotetradecanoylphosphatidylglycerophosphate + CMP in the cytosol_0. isotetradecanoyl-CDPdiacylglycerol:sn-glycerol-3-phosphate 3-phosphatidyltransferase (EC 2.7.8.5), encoded by kb|g.735.peg.4502 or kb|g.735.peg.4869.
- 12-methyl-tetra-decanoyl-ACP + CoA <-> ACP + fa4coa in the cytosol_0. 12-methyl-tetra-decanoyl-ACP:[acyl-carrier-protein] transferase (EC 2.3.1.0), encoded by kb|g.735.peg.5180.
- Glycerol-3-phosphate + fa4coa -> CoA + 1-anteisopentadecanoyl-sn-glycerol 3-phosphate in the cytosol_0. anteisopentadecanoyl-glycerol-3-phosphate O-acyltransferase (EC 2.3.1.15), encoded by kb|g.735.peg.345 and kb|g.735.peg.7023.
- fa4coa + 1-anteisopentadecanoyl-sn-glycerol 3-phosphate -> 1,2-dianteisopentadecanoyl-sn-glycerol 3-phosphate + CoA in the cytosol_0. anteisopentadecanoyl-1-acylglycerol-3-phosphate O-acyltransferase (EC 2.3.1.51), encoded by kb|g.735.peg.496 or kb|g.735.peg.5793 or kb|g.735.peg.2184.
- ATP + 1,2-Dianteisopentadecanoyl-sn-glycerol <-> 1,2-dianteisopentadecanoyl-sn-glycerol 3-phosphate + ADP in the cytosol_0. anteisopentadecanoyl-Diacylglycerol kinase (EC 2.7.1.107), encoded by kb|g.735.peg.4747.
- 1,2-dianteisopentadecanoyl-sn-glycerol 3-phosphate + CTP <-> PPi + CDP-1,2-dianteisopentadecanoylglycerol in the cytosol_0. anteisopentadecanoyl-phosphatidate cytidylyltransferase (EC 2.7.7.41), encoded by kb|g.735.peg.4905.
- Glycerol-3-phosphate + CDP-1,2-dianteisopentadecanoylglycerol <-> Dianteisopentadecanoylphosphatidylglycerophosphate + CMP in the cytosol_0. anteisopentadecanoyl-CDPdiacylglycerol:sn-glycerol-3-phosphate 3-phosphatidyltransferase (EC 2.7.8.5), encoded by kb|g.735.peg.4502 or kb|g.735.peg.4869.
- ACP + 2-Methylbutyryl-CoA <-> 2-methylbutyryl-ACP + CoA in the cytosol_0. 2-methylbutanoyl-CoA:[acyl-carrier-protein] transferase (EC 2.3.1.0), encoded by kb|g.735.peg.5180.
- H+ + 2-methylbutyryl-ACP + Malonyl-acyl-carrierprotein- -> 4-methyl-3-oxo-hexanoyl-ACP + ACP + CO2 in the cytosol_0. 4-methyl-3-oxo-hexanoyl-ACP:malonyl-[acyl-carrier-protein] C-acyltransferase (decarboxylating) (EC 2.3.1.0), encoded by kb|g.735.peg.7117 and (kb|g.735.peg.4191 or kb|g.735.peg.4126).
- CoA + Myristoyl-ACP <-> ACP + Myristoyl-CoA in the cytosol_0. tetradecanoyl-ACP:[acyl-carrier-protein] transferase (EC 2.3.1.1), encoded by kb|g.735.peg.5180.
- 15-methyl-hexa-decanoyl-ACP + CoA <-> ACP + fa11coa in the cytosol_0. 15-methyl-hexa-decanoyl-ACP:[acyl-carrier-protein] transferase (EC 2.3.1.0), encoded by kb|g.735.peg.5180.
- fa11coa + 1-isoheptadecanoyl-sn-glycerol 3-phosphate -> 1,2-diisoheptadecanoyl-sn-glycerol 3-phosphate + CoA in the cytosol_0. isoheptadecanoyl-1-acylglycerol-3-phosphate O-acyltransferase (EC 2.3.1.51), encoded by kb|g.735.peg.496 or kb|g.735.peg.5793 or kb|g.735.peg.2184.
- ATP + 1,2-Diisoheptadecanoyl-sn-glycerol <-> 1,2-diisoheptadecanoyl-sn-glycerol 3-phosphate + ADP in the cytosol_0. isoheptadecanoyl-Diacylglycerol kinase (EC 2.7.1.107), encoded by kb|g.735.peg.4747.
- 1,2-diisoheptadecanoyl-sn-glycerol 3-phosphate + CTP <-> CDP-1,2-diisoheptadecanoylglycerol + PPi in the cytosol_0. isoheptadecanoyl-phosphatidate cytidylyltransferase (EC 2.7.7.41), encoded by kb|g.735.peg.4905.
- CDP-1,2-diisoheptadecanoylglycerol + L-Serine -> H+ + Diisoheptadecanoylphosphatidylserine + CMP in the cytosol_0. isoheptadecanoyl-CDPdiacylglycerol-serine O-phosphatidyltransferase (EC 2.7.8.8), encoded by unknown gene.
- 2 H+ + Diisoheptadecanoylphosphatidylserine -> Diisoheptadecanoylphosphatidylethanolamine + CO2 in the cytosol_0. isoheptadecanoyl-phosphatidylserine decarboxylase (EC 4.1.1.65), encoded by unknown gene.
- Glycerol-3-phosphate + fa11coa -> 1-isoheptadecanoyl-sn-glycerol 3-phosphate + CoA in the cytosol_0. isoheptadecanoyl-glycerol-3-phosphate O-acyltransferase (EC 2.3.1.15), encoded by kb|g.735.peg.345 and kb|g.735.peg.7023.
- 4-methyl-3-oxo-hexanoyl-ACP + H+ + NADPH <-> NADP + 4-methyl-3-hydroxy-hexanoyl-ACP in the cytosol_0. 4-methyl-3-oxo-hexanoyl-ACP:NADP+ oxidoreductase (EC 1.1.1.0), encoded by kb|g.735.peg.708 or kb|g.735.peg.5613 or kb|g.735.peg.3397 or kb|g.735.peg.974 or kb|g.735.peg.1655.
- 4-methyl-3-hydroxy-hexanoyl-ACP <-> H2O + 4-methyl-trans-hex-2-enoyl-ACP in the cytosol_0. 4-methyl-3-hydroxy-hexanoyl-ACP hydro-lyase (EC 4.2.1.0), encoded by kb|g.735.peg.295.
- H+ + 4-methyl-trans-hex-2-enoyl-ACP + NADH -> NAD + 4-methyl-hexanoyl-ACP in the cytosol_0. 4-methyl-trans-hex-2-enoyl-ACP:NAD+ oxidoreductase (A-specific) (EC 1.3.1.0), encoded by kb|g.735.peg.6225.
- H+ + Malonyl-acyl-carrierprotein- + 4-methyl-hexanoyl-ACP -> ACP + CO2 + 6-methyl-3-oxo-octanoyl-ACP in the cytosol_0. 4-methyl-hexanoyl-ACP:malonyl-[acyl-carrier-protein] C-acyltransferase (decarboxylating) (EC 2.3.1.0), encoded by kb|g.735.peg.7117 and (kb|g.735.peg.4191 or kb|g.735.peg.4126).
- H+ + 6-methyl-3-oxo-octanoyl-ACP + NADPH <-> 6-methyl-3-hydroxy-octanoyl-ACP + NADP in the cytosol_0. 6-methyl-3-oxo-octanoyl-ACP:NADP+ oxidoreductase (EC 1.1.1.0), encoded by kb|g.735.peg.708 or kb|g.735.peg.5613 or kb|g.735.peg.3397 or kb|g.735.peg.974 or kb|g.735.peg.1655.
- 6-methyl-3-hydroxy-octanoyl-ACP <-> H2O + 6-methyl-trans-oct-2-enoyl-ACP in the cytosol_0. 6-methyl-3-hydroxy-octanoyl-ACP hydro-lyase (EC 4.2.1.0), encoded by kb|g.735.peg.295.
- H+ + NADH + 6-methyl-trans-oct-2-enoyl-ACP -> 6-methyl-octanoyl-ACP + NAD in the cytosol_0. 6-methyl-trans-oct-2-enoyl-ACP:NAD+ oxidoreductase (A-specific) (EC 1.3.1.0), encoded by kb|g.735.peg.6225.
- H+ + 6-methyl-octanoyl-ACP + Malonyl-acyl-carrierprotein- -> ACP + CO2 + 8-methyl-3-oxo-decanoyl-ACP in the cytosol_0. 6-methyl-octanoyl-ACP:malonyl-[acyl-carrier-protein] C-acyltransferase (decarboxylating) (EC 2.3.1.0), encoded by kb|g.735.peg.7117 and (kb|g.735.peg.4191 or kb|g.735.peg.4126).
- H+ + 8-methyl-3-oxo-decanoyl-ACP + NADPH <-> NADP + 8-methyl-3-hydroxy-decanoyl-ACP in the cytosol_0. 8-methyl-3-oxo-decanoyl-ACP:NADP+ oxidoreductase (EC 1.1.1.0), encoded by kb|g.735.peg.708 or kb|g.735.peg.5613 or kb|g.735.peg.3397 or kb|g.735.peg.974 or kb|g.735.peg.1655.
- 8-methyl-3-hydroxy-decanoyl-ACP <-> 8-methyl-trans-dec-2-enoyl-ACP + H2O in the cytosol_0. 8-methyl-3-hydroxy-decanoyl-ACP hydro-lyase (EC 4.2.1.0), encoded by kb|g.735.peg.295.
- 8-methyl-trans-dec-2-enoyl-ACP + H+ + NADH -> 8-methyl-decanoyl-ACP + NAD in the cytosol_0. 8-methyl-trans-dec-2-enoyl-ACP:NAD+ oxidoreductase (A-specific) (EC 1.3.1.0), encoded by kb|g.735.peg.6225.
- 8-methyl-decanoyl-ACP + H+ + Malonyl-acyl-carrierprotein- -> ACP + CO2 + 10-methyl-3-oxo-dodecanoyl-ACP in the cytosol_0. 8-methyl-decanoyl-ACP:malonyl-[acyl-carrier-protein] C-acyltransferase (decarboxylating) (EC 2.3.1.0), encoded by kb|g.735.peg.7117 and (kb|g.735.peg.4191 or kb|g.735.peg.4126).
- H+ + 10-methyl-3-oxo-dodecanoyl-ACP + NADPH <-> 10-methyl-3-hydroxy-dodecanoyl-ACP + NADP in the cytosol_0. 10-methyl-3-oxo-dodecanoyl-ACP:NADP+ oxidoreductase (EC 1.1.1.0), encoded by kb|g.735.peg.708 or kb|g.735.peg.5613 or kb|g.735.peg.3397 or kb|g.735.peg.974 or kb|g.735.peg.1655.
- 10-methyl-3-hydroxy-dodecanoyl-ACP <-> H2O + 10-methyl-trans-dodec-2-enoyl-ACP in the cytosol_0. 10-methyl-3-hydroxy-dodecanoyl-ACP hydro-lyase (EC 4.2.1.0), encoded by kb|g.735.peg.295.
- H+ + NADH + 10-methyl-trans-dodec-2-enoyl-ACP -> 10-methyl-dodecanoyl-ACP + NAD in the cytosol_0. 10-methyl-trans-dodec-2-enoyl-ACP:NAD+ oxidoreductase (A-specific) (EC 1.3.1.0), encoded by kb|g.735.peg.6225.
- 10-methyl-dodecanoyl-ACP + H+ + Malonyl-acyl-carrierprotein- -> ACP + CO2 + 12-methyl-3-oxo-tetra-decanoyl-ACP in the cytosol_0. 10-methyl-dodecanoyl-ACP:malonyl-[acyl-carrier-protein] C-acyltransferase (decarboxylating) (EC 2.3.1.0), encoded by kb|g.735.peg.7117 and (kb|g.735.peg.4191 or kb|g.735.peg.4126).
- H+ + 12-methyl-3-oxo-tetra-decanoyl-ACP + NADPH <-> 12-methyl-3-hydroxy-tetra-decanoyl-ACP + NADP in the cytosol_0. 12-methyl-3-oxo-tetra-decanoyl-ACP:NADP+ oxidoreductase (EC 1.1.1.0), encoded by kb|g.735.peg.708 or kb|g.735.peg.5613 or kb|g.735.peg.3397 or kb|g.735.peg.974 or kb|g.735.peg.1655.
- 12-methyl-3-hydroxy-tetra-decanoyl-ACP <-> H2O + 12-methyl-trans-tetra-dec-2-enoyl-ACP in the cytosol_0. 12-methyl-3-hydroxy-tetra-decanoyl-ACP hydro-lyase (EC 4.2.1.0), encoded by kb|g.735.peg.295.
- H+ + NADH + 12-methyl-trans-tetra-dec-2-enoyl-ACP -> 12-methyl-tetra-decanoyl-ACP + NAD in the cytosol_0. 12-methyl-trans-tetra-dec-2-enoyl-ACP:NAD+ oxidoreductase (A-specific) (EC 1.3.1.0), encoded by kb|g.735.peg.6225.
- 12-methyl-tetra-decanoyl-ACP + H+ + Malonyl-acyl-carrierprotein- -> ACP + CO2 + 14-methyl-3-oxo-hexa-decanoyl-ACP in the cytosol_0. 12-methyl-tetra-decanoyl-ACP:malonyl-[acyl-carrier-protein] C-acyltransferase (decarboxylating) (EC 2.3.1.0), encoded by kb|g.735.peg.7117 and (kb|g.735.peg.4191 or kb|g.735.peg.4126).
- H+ + 14-methyl-3-oxo-hexa-decanoyl-ACP + NADPH <-> 14-methyl-3-hydroxy-hexa-decanoyl-ACP + NADP in the cytosol_0. 14-methyl-3-oxo-hexa-decanoyl-ACP:NADP+ oxidoreductase (EC 1.1.1.0), encoded by kb|g.735.peg.708 or kb|g.735.peg.5613 or kb|g.735.peg.3397 or kb|g.735.peg.974 or kb|g.735.peg.1655.
- 14-methyl-3-hydroxy-hexa-decanoyl-ACP <-> 14-methyl-trans-hexa-dec-2-enoyl-ACP + H2O in the cytosol_0. 14-methyl-3-hydroxy-hexa-decanoyl-ACP hydro-lyase (EC 4.2.1.0), encoded by kb|g.735.peg.295.
- 14-methyl-trans-hexa-dec-2-enoyl-ACP + H+ + NADH -> 14-methyl-hexa-decanoyl-ACP + NAD in the cytosol_0. 14-methyl-trans-hexa-dec-2-enoyl-ACP:NAD+ oxidoreductase (A-specific) (EC 1.3.1.0), encoded by kb|g.735.peg.6225.
- 5-methyl-3-oxo-hexanoyl-ACP + H+ + NADPH <-> NADP + 5-methyl-3-hydroxy-hexanoyl-ACP in the cytosol_0. 5-methyl-3-oxo-hexanoyl-ACP:NADP+ oxidoreductase (EC 1.1.1.0), encoded by kb|g.735.peg.708 or kb|g.735.peg.5613 or kb|g.735.peg.3397 or kb|g.735.peg.974 or kb|g.735.peg.1655.
- 5-methyl-3-hydroxy-hexanoyl-ACP <-> H2O + 5-methyl-trans-hex-2-enoyl-ACP in the cytosol_0. 5-methyl-3-hydroxy-hexanoyl-ACP hydro-lyase (EC 4.2.1.0), encoded by kb|g.735.peg.295.
- H+ + NADH + 5-methyl-trans-hex-2-enoyl-ACP -> 5-methyl-hexanoyl-ACP + NAD in the cytosol_0. 5-methyl-trans-hex-2-enoyl-ACP:NAD+ oxidoreductase (A-specific) (EC 1.3.1.0), encoded by kb|g.735.peg.6225.
- H+ + 5-methyl-hexanoyl-ACP + Malonyl-acyl-carrierprotein- -> ACP + CO2 + 7-methyl-3-oxo-octanoyl-ACP in the cytosol_0. 5-methyl-hexanoyl-ACP:malonyl-[acyl-carrier-protein] C-acyltransferase (decarboxylating) (EC 2.3.1.0), encoded by kb|g.735.peg.7117 and (kb|g.735.peg.4191 or kb|g.735.peg.4126).
- H+ + 7-methyl-3-oxo-octanoyl-ACP + NADPH <-> NADP + 7-methyl-3-hydroxy-octanoyl-ACP in the cytosol_0. 7-methyl-3-oxo-octanoyl-ACP:NADP+ oxidoreductase (EC 1.1.1.0), encoded by kb|g.735.peg.708 or kb|g.735.peg.5613 or kb|g.735.peg.3397 or kb|g.735.peg.974 or kb|g.735.peg.1655.
- 7-methyl-3-hydroxy-octanoyl-ACP <-> 7-methyl-trans-oct-2-enoyl-ACP + H2O in the cytosol_0. 7-methyl-3-hydroxy-octanoyl-ACP hydro-lyase (EC 4.2.1.0), encoded by kb|g.735.peg.295.
- 7-methyl-trans-oct-2-enoyl-ACP + H+ + NADH -> NAD + 7-methyl-octanoyl-ACP in the cytosol_0. 7-methyl-trans-oct-2-enoyl-ACP:NAD+ oxidoreductase (A-specific) (EC 1.3.1.0), encoded by kb|g.735.peg.6225.